AGORA2 Bacillus subtilis subsp spizizenii DV1 B 1: Methane metabolism
Organism: Bacillus subtilis subsp spizizenii DV1 B 1
4 reactions and 4 genes.

- formaldehyde + D-ribulose 5-phosphate(2-) ⇌ D-arabino-6-Phospho-hex-3-ulose in the cytosol. D-arabino-3-Hexulose 6-phosphate formaldehyde-lyase (EC 4.1.2.43), encoded by GYQ_RS0102185.
- D-arabino-6-Phospho-hex-3-ulose ⇌ D-Fructose 6-phosphate in the cytosol. 6-phospho-3-hexuloisomerase (EC 5.3.1.27), encoded by GYQ_RS0102180.
- (2R)-O-phospho-3-sulfolactic acid ⇌ H+ + Phosphoenolpyruvate + Sulfite in the cytosol. (2R)-O-phospho-3-sulfolactate sulfo-lyase (EC 4.4.1.19), encoded by GYQ_RS0106100.
- S-(hydroxymethyl)glutathione(1-) + NADP+ ⇌ S-formylglutathionate(1-) + H+ + NADPH in the cytosol. S-(hydroxymethyl)glutathione:NADP+ oxidoreductase (EC 1.1.1.284), encoded by GYQ_RS0120490.

Genes: GYQ_RS0102180, GYQ_RS0102185, GYQ_RS0106100, GYQ_RS0120490